Path2Models BMID000000140535: Carbon fixation pathways in prokaryotes
Organism: Thermotoga maritima (strain ATCC 43589 / MSB8 / DSM 3109 / JCM 10099)
18 reactions and 42 genes.
The model assigns no subsystems; reactions are grouped by the KEGG pathway of their KEGG reaction, so a group may be only a fragment of its pathway. Arrows are two-way because the pipeline did not curate directions.

reaction | equation | compartment | EC | gene rule | PMID
MNXR3972_i: 2-oxoglutarate:ferredoxin oxidoreductase (decarboxylating) | 2 H(+) + CO(2) + 2 reduced ferredoxin + succinyl-CoA(5-) <=> CoA + 2 oxidized ferredoxin + 2-oxoglutarate | intracellular | 1.2.7.3 | TM0405 or TM0406 or TM0878 or TM0879 or TM1164 or TM1165 or TM1758 or TM1759 or TM0381 | -
MNXR31729_i: Isocitrate:NADP+ oxidoreductase (decarboxylating) | CO(2) + 2-oxoglutarate + NADPH <=> NADP(+) + isocitrate(3-) | intracellular | 1.1.1.42 | TM1148 | -
MNXR3642_i: 5,10-methylenetetrahydrofolate:NADP+ oxidoreductase | (6R)-5,10-methylenetetrahydrofolate + NADP(+) <=> (6R)-5,10-methenyltetrahydrofolate + NADPH | intracellular | 1.5.1.5 | TM1767 or MetaCyc_GC6P_1816_MONOMER | -
MNXR3641_i: 5,10-Methenyltetrahydrofolate 5-hydrolase (decyclizing) | H2O + (6R)-5,10-methenyltetrahydrofolate <=> H(+) + 10-formyltetrahydrofolate(2-) | intracellular | 3.5.4.9, 6.3.4.3 | TM1767 or MetaCyc_GC6P_1816_MONOMER | -
MNXR2319_i: Formate:tetrahydrofolate ligase (ADP-forming) | ATP + formate + (6S)-5,6,7,8-tetrahydrofolate <=> 10-formyltetrahydrofolate(2-) + ADP + phosphate | intracellular | 3.5.4.9, 6.3.4.3 | TM1766 or TM1248 or TM1249 or MetaCyc_GC6P_1815_MONOMER | -
MNXR56605_i: pyruvate:ferredoxin 2-oxidoreductase (CoA-acetylating) | H(+) + CO(2) + reduced ferredoxin + acetyl-CoA(4-) <=> CoA + oxidized ferredoxin + pyruvate | intracellular | 1.2.7.-, 1.2.7.1 | TM0015 or TM0016 or TM0017 or TM0018 or TM0381 or MetaCyc_GC6P_15_MONOMER or MetaCyc_GC6P_16_MONOMER or MetaCyc_GC6P_17_MONOMER or MetaCyc_GC6P_18_MONOMER | -
MNXR8397_i: carbon-monoxide,water:ferredoxin oxidoreductase | CO(2) + reduced ferredoxin <=> oxidized ferredoxin + H2O + carbon monoxide(1+) | intracellular | 1.2.7.4 | TM0396 | -
MNXR4389_i: ATP:pyruvate,phosphate phosphotransferase | pyruvate + ATP + phosphate <=> H(+) + diphosphate(3-) + AMP + phosphoenolpyruvate | intracellular | 2.7.9.1 | TM0272 or MetaCyc_GC6P_285_MONOMER | -
MNXR4414_i: ATP:pyruvate,water phosphotransferase | H2O + pyruvate + ATP <=> 2 H(+) + AMP + phosphoenolpyruvate + phosphate | intracellular | 2.7.9.2 | TM0208 or MetaCyc_GC6P_285_MONOMER | -
MNXR4112_i: Pyruvate:carbon-dioxide ligase (ADP-forming) | pyruvate + ATP + bicarbonate <=> H(+) + oxaloacetate + ADP + phosphate | intracellular | 6.4.1.1 | TM0128 or TM0880 | -
MNXR389_i: acetyl-CoA:oxaloacetate C-acetyltransferase [(pro-S)-carboxymethyl-forming, ADP-phosphorylating] | CoA + citrate + ATP <=> acetyl-CoA(4-) + oxaloacetate + ADP + phosphate | intracellular | 2.3.3.8, 4.1.3.6 | TM0290 | -
MNXR4502_i: acetyl-CoA:phosphate acetyltransferase | CoA + acetyl phosphate(2-) <=> acetyl-CoA(4-) + phosphate | intracellular | 2.3.1.8 | TM0375 or TM1130 or MetaCyc_GC6P_389_MONOMER | -
MNXR7109_i: (3S)-3-carboxy-3-hydroxypropanoyl-CoA glyoxylate-lyase (acetyl-CoA-forming) | acetyl-CoA(4-) + glyoxylate <=> (S)-malyl-CoA | intracellular | 4.1.3.24 | - | -
MNXR3464_i: (S)-malate:NAD+ oxidoreductase | H(+) + NADH(2-) + oxaloacetate <=> NAD(+) + (S)-malate | intracellular | 1.1.1.299, 1.1.1.37, 1.1.1.38 | MetaCyc_GC6P_566_MONOMER | -
MNXR2338_i: (S)-malate hydro-lyase (fumarate-forming) | H2O + fumarate(2-) <=> (S)-malate | intracellular | 4.2.1.2 | TM0540 or TM0541 or MetaCyc_GC6P_459_MONOMER | -
MNXR3644_i: 5-methyltetrahydrofolate:NAD+ oxidoreductase | H(+) + NADH(2-) + (6R)-5,10-methylenetetrahydrofolate <=> 5-methyltetrahydrofolate(2-) + NAD(+) | intracellular | 1.5.1.20 | MetaCyc_GC6P_281_MONOMER | -
MNXR390_i: ATP:acetate phosphotransferase | acetyl phosphate(2-) + ADP <=> acetate + ATP | intracellular | 2.7.2.1, 2.7.2.15 | TM0274 or MetaCyc_GC6P_287_MONOMER | -
MNXR443_i: citrate hydro-lyase (cis-aconitate-forming) | H2O + cis-aconitate(3-) <=> citrate | intracellular | 4.2.1.3, 4.2.1.4 | MetaCyc_GC6P_304_MONOMER | -